Cysteine and methionine metabolism in Ligilactobacillus agilis
Subsystem of Lactobacillus agilis strain UMNLA7 (Tjmoutinho/Lactobacillus), a genome-scale metabolic model of Ligilactobacillus agilis. It holds 11 reactions and 10 genes.
The model file names no subsystems; reactions are grouped by the subsystem or pathway that their identifiers have in BiGG, VMH, KEGG or MetaCyc, so a group may be only a fragment of its pathway.

reaction | equation | compartment | EC | gene rule | PMID
Methylthioadenosine methylthioribohydrolase | H2O + 5-Methylthioadenosine <-> Adenine + 5-Methylthio-D-ribose | cytosol | 3.2.2.16, 3.2.2.9 | 1601_._6_._peg_._612 and 1601_._6_._peg_._612 | -
S-Adenosyl-L-homocysteine homocysteinylribohydrolase | H2O + S-Adenosyl-homocysteine <-> Adenine + S-Ribosylhomocysteine | cytosol | 3.2.2.9 | 1601_._6_._peg_._612 and 1601_._6_._peg_._612 | -
O3-acetyl-L-serine:hydrogen-sulfide 2-amino-2-carboxyethyltransferase | H2S + O-Acetyl-L-serine -> Acetate + L-Cysteine | cytosol | 2.5.1.47, 2.5.1.65 | 1601_._6_._peg_._1678 | -
Acetyl-CoA:L-homoserine O-acetyltransferase | Acetyl-CoA + L-Homoserine -> CoA + O-Acetyl-L-homoserine | cytosol | 2.3.1.31 | 1601_._6_._peg_._1113 | -
O-acetyl-L-homoserine acetate-lyase (L-homocysteine forming) | H2S2O3 + O-Acetyl-L-homoserine + trdrd -> Acetate + H+ + Sulfite + Homocysteine + trdox | cytosol | - | 1601_._6_._peg_._1438 | -
S-Adenosyl-L-methionine:L-homocysteine S-methyltransferase | S-Adenosyl-L-methionine + Homocysteine -> S-Adenosyl-homocysteine + L-Methionine + H+ | cytosol | 2.1.1.10 | 1601_._6_._peg_._1770 | -
ATP:L-methionine S-adenosyltransferase | H2O + ATP + L-Methionine -> Phosphate + PPi + S-Adenosyl-L-methionine + H+ | cytosol | 2.5.1.6 | 1601_._6_._peg_._1912 | -
O-acetyl-L-homoserine:hydrogen sulfide S-(3-amino-3-carboxypropyl)transferase | H2S + O-Acetyl-L-homoserine -> Acetate + Homocysteine | cytosol | 2.5.1.49, 4.2.99.10 | 1601_._6_._peg_._1438 | -
3-Mercaptolactate:NAD+ oxidoreductase | NAD + 3-Mercaptolactate <-> NADH + H+ + Mercaptopyruvate | cytosol | 1.1.1.27 | 1601_._6_._peg_._119 or 1601_._6_._peg_._93 | -
Succinyl-CoA:L-homoserine O-succinyltransferase | Succinyl-CoA + L-Homoserine -> CoA + O-Succinyl-L-homoserine | cytosol | 2.3.1.46 | 1601_._6_._peg_._1439 or 1601_._6_._peg_._1679 | -
O4-succinyl-L-homoserine:hydrogen sulfide S-(3-amino-3-carboxypropyl)transferase | H2S + O-Succinyl-L-homoserine -> Succinate + Homocysteine | cytosol | 2.5.1.-, 2.5.1.48 | 1601_._6_._peg_._1438 | -